AGORA2 Staphylococcus aureus M0326: Ubiquinone and other terpenoid-quinone biosynthesis
Organism: Staphylococcus aureus M0326
24 reactions and 12 genes.

1. Hydroxybenzoate octaprenyltransferase, EC 2.5.1.39
   4-hydroxybenzoate + all-trans-Octaprenyl diphosphate => 3-Octaprenyl-4-hydroxybenzoate + Diphosphate  (cytosol)
   MetaNetX MNXR55621

2. Octaprenyl-hydroxybenzoate decarboxylase, EC 4.1.1.-
   3-Octaprenyl-4-hydroxybenzoate + H+ => 2-Octaprenylphenol + CO2  (cytosol)
   MetaNetX MNXR3978

3. 2-Octaprenylphenol hydroxylase (anaerobic)
   2-Octaprenylphenol + 2 ATP + 3 H2O + NAD+ => 2-Octaprenyl-6-hydroxyphenol + 2 ADP + 3 H+ + NADH + 2 phosphate  (cytosol)
   MetaNetX MNXR3981

4. 2-octaprenyl-6-hydroxyphenol methylase, EC 2.1.1.222, 2.1.1.64
   2-Octaprenyl-6-hydroxyphenol + S-Adenosyl-L-methionine => 2-Octaprenyl-6-methoxyphenol + S-Adenosyl-L-homocysteine + H+  (cytosol)
   MetaNetX MNXR3953

5. 2-octaprenyl-6-methoxyphenol hydroxylase (anaerobic), EC 1.14.13.-
   2-Octaprenyl-6-methoxyphenol + 2 ATP + 3 H2O + NAD+ => 2-Octaprenyl-6-methoxy-1,4-benzoquinol + 2 ADP + 3 H+ + NADH + 2 phosphate  (cytosol)

6. 2-Octaprenyl-6-methoxy-benzoquinol methylase, EC 2.1.1.201
   2-Octaprenyl-6-methoxy-1,4-benzoquinol + S-Adenosyl-L-methionine => 2-Octaprenyl-3-methyl-6-methoxy- 1,4-benzoquinol + S-Adenosyl-L-homocysteine + H+  (cytosol)
   MetaNetX MNXR69584

7. 2-Octaprenyl-3-methyl-6-methoxy-1,4-benzoquinol hydroxylase (anaerobic), EC 1.14.13.-
   2-Octaprenyl-3-methyl-6-methoxy- 1,4-benzoquinol + 2 ATP + 3 H2O + NAD+ => 2-Octaprenyl-3-methyl-5-hydroxy-6-methoxy-1,4-benzoquinol + 2 ADP + 3 H+ + NADH + 2 phosphate  (cytosol)
   MetaNetX MNXR69587

8. 3-Dimethylubiquinonol 3-methyltransferase, EC 2.1.1.64
   2-Octaprenyl-3-methyl-5-hydroxy-6-methoxy-1,4-benzoquinol + S-Adenosyl-L-methionine => S-Adenosyl-L-homocysteine + H+ + Ubiquinol-8  (cytosol)
   MetaNetX MNXR1632

9. S-adenosylmethione,2-demthylmenaquinone methyltransferase (menaquinone 7)
   S-Adenosyl-L-homocysteine + Menaquinol 7 + NADP+ => 2-Demethylmenaquinone 7 + S-Adenosyl-L-methionine + NADPH  (cytosol)
   MetaNetX MNXR93929

10. 1,4-dihydroxy-2-naphthoate polyprenyltransferase, EC 2.5.1.74
   2-Demethylmenaquinone 7 + CO2 + NADH + Diphosphate => 1,4-Dihydroxy-2-naphthoate + all-trans-Heptaprenyl diphosphate + NAD+  (cytosol)
   MetaNetX MNXR79883

11. 1,4-dihydroxy-2-naphthoate octaprenyltransferase
   1,4-Dihydroxy-2-naphthoate + all-trans-Octaprenyl diphosphate => 2-Demethylmenaquinone 8 + CO2 + H+ + Diphosphate  (cytosol)
   Genes: 1157020.3.506.peg

12. S-adenosylmethione:2-demthylmenaquinone methyltransferase (menaquinone 8)
   2-Demethylmenaquinone 8 + S-Adenosyl-L-methionine <=> S-Adenosyl-L-homocysteine + H+ + Menaquinone 8  (cytosol)
   Genes: 1157020.3.942.peg or 1157020.3.2474.peg
   MetaNetX MNXR68360

13. 1,4-dihydroxy-2-naphthoate octaprenyltransferase, EC 2.5.1.74
   1,4-Dihydroxy-2-naphthoate + H+ + all-trans-Octaprenyl diphosphate => 2-Demethylmenaquinol 8 + CO2 + Diphosphate  (cytosol)
   MetaNetX MNXR55224

14. S-adenosylmethione:2-demthylmenaquinole methyltransferase (menaquinone 8), EC 2.1.1.163
   2-Demethylmenaquinol 8 + S-Adenosyl-L-methionine => S-Adenosyl-L-homocysteine + H+ + Menaquinol 8  (cytosol)
   MetaNetX MNXR710

15. 2 succinyl 6 hydroxy 2 4 cyclohexadiene 1 carboxylate synthase, EC 4.2.99.20, 2.2.1.9
   2-Oxoglutarate + H+ + Isochorismate <=> 2-Succinyl-6-hydroxy-2,4-cyclohexadiene-1-carboxylate + CO2 + Pyruvate  (cytosol)
   MetaNetX MNXR27537

16. O-succinylbenzoate-CoA synthase, EC 4.2.1.-
   2-Succinyl-6-hydroxy-2,4-cyclohexadiene-1-carboxylate => H2O + o-Succinylbenzoate  (cytosol)
   Genes: 1157020.3.1305.peg
   MetaNetX MNXR4945

17. o-succinylbenzoate-CoA ligase, EC 6.2.1.26
   ATP + CoA + o-Succinylbenzoate => AMP + Diphosphate + O-Succinylbenzoyl-CoA  (cytosol)
   Genes: 1157020.3.1306.peg
   MetaNetX MNXR4944

18. 1,4-dihydroxy-2-naphthoyl-CoA synthase
   H+ + O-Succinylbenzoyl-CoA => 1,4-Dihydroxy-2-naphthoyl-CoA + H2O  (cytosol)
   Genes: SYE_RS06795

19. 1,4-dihydroxy-2-naphthoyl-CoA hydrolase
   1,4-Dihydroxy-2-naphthoyl-CoA + H2O => CoA + 1,4-Dihydroxy-2-naphthoate + H+  (cytosol)
   Genes: 1157020.3.411.peg

20. naphthoate synthase, EC 4.1.3.36
   O-Succinylbenzoyl-CoA => CoA + 1,4-Dihydroxy-2-naphthoate  (cytosol)
   Genes: 1157020.3.510.peg
   MetaNetX MNXR3857

21. 4-hydroxybenzoate:pyruvate ligase, reversible
   4-hydroxybenzoate + Pyruvate <=> chorismate  (cytosol)

22. isochorismate synthase, EC 5.4.99.6
   chorismate <=> Isochorismate  (cytosol)
   Genes: 1157020.3.507.peg
   MetaNetX MNXR3070

23. 2-succinyl-5-enolpyruvyl-6-hydroxy-3-cyclohexene-1-carboxylic-acid synthase, EC 2.2.1.9
   2-Oxoglutarate + H+ + Isochorismate => 2-Succinyl-5-enolpyruvyl-6-hydroxy-3-cyclohexene-1-carboxylate + CO2  (cytosol)
   Genes: 1157020.3.508.peg
   MetaNetX MNXR57284

24. 2-succinyl-6-hydroxy-2,4-cyclohexadiene-1-carboxylate synthase, EC 4.2.99.20
   2-Succinyl-5-enolpyruvyl-6-hydroxy-3-cyclohexene-1-carboxylate => 2-Succinyl-6-hydroxy-2,4-cyclohexadiene-1-carboxylate + Pyruvate  (cytosol)
   Genes: 1157020.3.509.peg or 1157020.3.806.peg
   MetaNetX MNXR57288